One subsystem of iCS1224 (CarolinSchulte/Rlv3481-lifestyles), a genome-scale metabolic model of an organism or community that the file does not name: 6 reactions and 7 genes.
The model file names no subsystems; reactions are grouped by the subsystem or pathway that their identifiers have in BiGG, VMH, KEGG or MetaCyc, so a group may be only a fragment of its pathway.

1. myo-Inositol:NAD+ 2-oxidoreductase, EC 1.1.1.18
   NAD + L-Inositol => NADH + H+ + 2-Inosose  (cytosol_0)
   Genes: RL_RS18660

2. glucose-1-phosphate thymidylyltransferase, EC 2.7.7.24
   H+ + Glucose-1-phosphate + TTP => PPi + dTDPglucose  (cytosol_0)
   Genes: RL_RS08415 or RL_RS04165

3. dTDP-glucose 4_6-dehydratase, EC 4.2.1.46
   dTDPglucose => H2O + dTDP-4-oxo-6-deoxy-D-glucose  (cytosol_0)
   Genes: RL_RS08425
   Note: Rfb genes predicted to be involved in polysaccharide synthesis, but do not appear to be essential

4. dTDP-4-dehydrorhamnose 3_5-epimerase, EC 5.1.3.13
   dTDP-4-oxo-6-deoxy-D-glucose <=> dTDP-4-oxo-L-rhamnose  (cytosol_0)
   Genes: RL_RS08430
   Note: Rfb genes predicted to be involved in polysaccharide synthesis, but do not appear to be essential

5. dTDP-4-dehydrorhamnose reductase, EC 1.1.1.133
   NADPH + H+ + dTDP-4-oxo-L-rhamnose => NADP + dTDP-rhamnose  (cytosol_0)
   Genes: RL_RS08420
   Note: Rfb genes predicted to be involved in polysaccharide synthesis, but do not appear to be essential

6. D-glucose 6-phosphotransferase, EC 2.7.1.1
   ATP + D-Glucose => ADP + H+ + D-glucose-6-phosphate  (cytosol_0)
   Genes: RL_RS00960
   Note: Gene required for growth on minimal media with glucose

Subsystem: Streptomycin biosynthesis